# Oxidative phosphorylation - Arthrobacter sp. OVS8
KEGG pathway arto00190
Organism: Arthrobacter sp. OVS8 (Prokaryotes > Bacteria > Bacillati > Actinomycetota)
Genes are placed on KEGG's reference pathway by orthology. The organism may not use every step.
Only part of this genome's gene assignments is listed here.
Class: Metabolism > Energy metabolism

[Genes]
cydB (PJ267_05705): cytochrome bd ubiquinol oxidase subunit II [K00426; EC 7.1.1.7]
